A KEGG organism pathway
Organism: Microbacterium protaetiae (Prokaryotes > Bacteria > Actinomycetota > Microbacterium) (part 3 of 7)
Genes are placed on KEGG's reference pathway by orthology. The organism may not use every step.

Reaction sequence 43
(7) 7,8-Dihydroneopterin <=> 6-(Hydroxymethyl)-7,8-dihydropterin. 7,8-Dihydroneopterin <=> Glycolaldehyde + 6-(Hydroxymethyl)-7,8-dihydropterin (R03504, EC 4.1.2.25). Catalysed by 7,8-dihydroneopterin aldolase/epimerase/oxygenase: folB (ET475_08435).
(8) 6-(Hydroxymethyl)-7,8-dihydropterin <=> 6-Hydroxymethyl-7,8-dihydropterin diphosphate. ATP + 6-(Hydroxymethyl)-7,8-dihydropterin <=> AMP + 6-Hydroxymethyl-7,8-dihydropterin diphosphate (R03503, EC 2.7.6.3). Catalysed by 2-amino-4-hydroxy-6-hydroxymethyldihydropteridine diphosphokinase: folK (ET475_08440).
(9) From the product of step 7: 6-(Hydroxymethyl)-7,8-dihydropterin <=> Dihydropteroate. 6-(Hydroxymethyl)-7,8-dihydropterin + 4-Aminobenzoate <=> Dihydropteroate + H2O (R03066, EC 2.5.1.15). Catalysed by dihydropteroate synthase: folP (ET475_01110), folP (ET475_08430).
(10) From the product of step 8: 6-Hydroxymethyl-7,8-dihydropterin diphosphate <=> Dihydropteroate. 6-Hydroxymethyl-7,8-dihydropterin diphosphate + 4-Aminobenzoate <=> Diphosphate + Dihydropteroate (R03067, EC 2.5.1.15). Catalysed by dihydropteroate synthase: folP.
(11) Dihydropteroate <=> Dihydrofolate. ATP + Dihydropteroate + L-Glutamate <=> ADP + Orthophosphate + Dihydrofolate (R02237, EC 6.3.2.12, 6.3.2.17). Catalysed by dihydrofolate synthase / folylpolyglutamate synthase: ET475_16665.
(12) Dihydrofolate <=> Tetrahydrofolate. Tetrahydrofolate + NAD+ <=> Dihydrofolate + NADH + H+ (R00936, EC 1.5.1.3). Catalysed by dihydrofolate reductase: ET475_12875. Alternatively: Tetrahydrofolate + NADP+ <=> Dihydrofolate + NADPH + H+ (R00939, EC 1.5.1.3). Catalysed by dihydrofolate reductase: ET475_12875.

Reaction sequence 44 (genes listed for only part of it)
(1) L-Glutamate <=> L-Glutamyl-tRNA(Glu). tRNA(Glu) + L-Glutamate + ATP <=> L-Glutamyl-tRNA(Glu) + Diphosphate + AMP (R05578, EC 6.1.1.17). Catalysed by glutamyl-tRNA synthetase: ET475_14680.
(2) L-Glutamyl-tRNA(Glu) <=> (S)-4-Amino-5-oxopentanoate. Reaction R04109 (ET475_04915), as in step 1 of reaction sequence 11.
(3) (S)-4-Amino-5-oxopentanoate <=> 5-Aminolevulinate. Reaction R02272 (hemL), as in step 2 of reaction sequence 11.
(4) 5-Aminolevulinate <=> Porphobilinogen. Reaction R00036 (hemB), as in step 3 of reaction sequence 11.
(5) Porphobilinogen <=> Hydroxymethylbilane. Reaction R00084 (ET475_04940), as in step 4 of reaction sequence 11.
(6) Hydroxymethylbilane <=> Uroporphyrinogen III. Reaction R03165 (ET475_03965, ET475_14915), as in step 5 of reaction sequence 11.
(7) Uroporphyrinogen III <=> Coproporphyrinogen III. Uroporphyrinogen III <=> Coproporphyrinogen III + 4 CO2 (R03197, EC 4.1.1.37). Catalysed by uroporphyrinogen decarboxylase: hemE (ET475_04920).
(8) Coproporphyrinogen III <=> Protoporphyrinogen IX. Reaction R03220 or R06895. No gene is listed for this step.
(9) Protoporphyrinogen IX <=> Protoporphyrin. Protoporphyrinogen IX + 3 Oxygen <=> Protoporphyrin + 3 Hydrogen peroxide (R03222, EC 1.3.3.4). Catalysed by protoporphyrinogen/coproporphyrinogen III oxidase: ET475_04005, ET475_04925.
(10) Protoporphyrin <=> Heme. Protoporphyrin + Fe2+ <=> Heme + 2 H+ (R00310, EC 4.98.1.1). Catalysed by protoporphyrin/coproporphyrin ferrochelatase: ET475_04935.

Reaction sequence 45 (genes listed for only part of it)
(1) Acetyl-CoA <=> Pyruvate. Reaction R01196 or R10866. No gene is listed for this step.
(2) Pyruvate <=> Phosphoenolpyruvate. ATP + Pyruvate + H2O <=> AMP + Phosphoenolpyruvate + Orthophosphate (R00199, EC 2.7.9.2). Catalysed by pyruvate, water dikinase: ET475_04455, ET475_04460.
(3) Phosphoenolpyruvate <=> Oxaloacetate. Reaction R00345. No gene is listed for this step.
* Alternative to steps 2-3: Pyruvate <=> Oxaloacetate. ATP + Pyruvate + HCO3- <=> ADP + Orthophosphate + Oxaloacetate (R00344, EC 6.4.1.1). Catalysed by pyruvate carboxylase: ET475_17625.
(4) Oxaloacetate <=> (S)-Malate. Reaction R00342 (ET475_07995), as in step 10 of reaction sequence 2.
(5) (S)-Malate <=> Fumarate. Reaction R01082 (ET475_13725), as in step 9 of reaction sequence 2.
(6) Fumarate <=> Succinate. Reaction R02164 (ET475_01670, ET475_01675, sdhC, ET475_01665), as in step 8 of reaction sequence 2.
(7) Succinate <=> Succinyl-CoA. Reaction R00405 (sucD, ET475_02390), as in step 7 of reaction sequence 2.
(8) Succinyl-CoA <=> 2-Oxoglutarate. Reaction R01197. No gene is listed for this step.
(9) 2-Oxoglutarate <=> Isocitrate. Reaction R00267 (ET475_02320), as in step 3 of reaction sequence 2.
(10) Isocitrate <=> cis-Aconitate. Reaction R01900 (ET475_09475, acnA), as in step 2 of reaction sequence 2.
(11) cis-Aconitate <=> Citrate. Reaction R01325 (ET475_09475, acnA), as in step 2 of reaction sequence 2.
(12) Citrate <=> (3S)-Citryl-CoA. Reaction R01322. No gene is listed for this step.
(13) (3S)-Citryl-CoA <=> Oxaloacetate + Acetyl-CoA. Reaction R00354. No gene is listed for this step.

Reaction sequence 46
(1) Phenylacetic acid <=> Phenylacetyl-CoA. ATP + Phenylacetic acid + CoA <=> AMP + Diphosphate + Phenylacetyl-CoA (R02539, EC 6.2.1.30). Catalysed by phenylacetate-CoA ligase: paaF (ET475_00890), ET475_04450.
(2) Phenylacetyl-CoA <=> 2-(1,2-Epoxy-1,2-dihydrophenyl)acetyl-CoA. Phenylacetyl-CoA + Oxygen + NADPH + H+ <=> 2-(1,2-Epoxy-1,2-dihydrophenyl)acetyl-CoA + H2O + NADP+ (R09838, EC 1.14.13.149). Catalysed by ring-1,2-phenylacetyl-CoA epoxidase subunit PaaC: paaI (ET475_00870); ring-1,2-phenylacetyl-CoA epoxidase subunit PaaD: paaJ (ET475_00865); ring-1,2-phenylacetyl-CoA epoxidase subunit PaaE: paaK (ET475_00860).
(3) 2-(1,2-Epoxy-1,2-dihydrophenyl)acetyl-CoA <=> 2-Oxepin-2(3H)-ylideneacetyl-CoA (R09837, EC 5.3.3.18). Catalysed by 2-(1,2-epoxy-1,2-dihydrophenyl)acetyl-CoA isomerase: ET475_03820.
(4) 2-Oxepin-2(3H)-ylideneacetyl-CoA <=> 3-Oxo-5,6-dehydrosuberyl-CoA semialdehyde. 2-Oxepin-2(3H)-ylideneacetyl-CoA + H2O <=> 3-Oxo-5,6-dehydrosuberyl-CoA semialdehyde (R09836, EC 3.3.2.12). Catalysed by oxepin-CoA hydrolase / 3-oxo-5,6-dehydrosuberyl-CoA semialdehyde dehydrogenase: paaZ (ET475_00900).
(5) 3-Oxo-5,6-dehydrosuberyl-CoA semialdehyde <=> 3-Oxo-5,6-dehydrosuberyl-CoA. 3-Oxo-5,6-dehydrosuberyl-CoA semialdehyde + NADP+ + H2O <=> 3-Oxo-5,6-dehydrosuberyl-CoA + NADPH + H+ (R09820, EC 1.2.1.91). Catalysed by oxepin-CoA hydrolase / 3-oxo-5,6-dehydrosuberyl-CoA semialdehyde dehydrogenase: paaZ.
(6) 3-Oxo-5,6-dehydrosuberyl-CoA <=> 5-Carboxy-2-pentenoyl-CoA. 3-Oxo-5,6-dehydrosuberyl-CoA + CoA <=> 5-Carboxy-2-pentenoyl-CoA + Acetyl-CoA (R09839, EC 2.3.1.223). Catalysed by 2-(1,2-epoxy-1,2-dihydrophenyl)acetyl-CoA isomerase: ET475_03820.
(7) 5-Carboxy-2-pentenoyl-CoA <=> (3S)-3-Hydroxyadipyl-CoA. 5-Carboxy-2-pentenoyl-CoA + H2O <=> (3S)-3-Hydroxyadipyl-CoA (R06942, EC 4.2.1.17). Catalysed by enoyl-CoA hydratase: ET475_03550.
(8) (3S)-3-Hydroxyadipyl-CoA <=> 3-Oxoadipyl-CoA. (3S)-3-Hydroxyadipyl-CoA + NAD+ <=> 3-Oxoadipyl-CoA + NADH + H+ (R06941, EC 1.1.1.157, 1.1.1.35). Catalysed by 3-hydroxyacyl-CoA dehydrogenase: ET475_06135.
(9) 3-Oxoadipyl-CoA <=> Succinyl-CoA. Succinyl-CoA + Acetyl-CoA <=> CoA + 3-Oxoadipyl-CoA (R00829, EC 2.3.1.16). Catalysed by acetyl-CoA acyltransferase: ET475_03625, ET475_15815.

Reaction sequence 47 (genes listed for only part of it)
(1) GTP <=> 2,5-Diamino-6-(5-phospho-D-ribosylamino)pyrimidin-4(3H)-one. GTP + 4 H2O <=> Formate + 2,5-Diamino-6-(5-phospho-D-ribosylamino)pyrimidin-4(3H)-one + 2 Orthophosphate (R00425, EC 3.5.4.25). Catalysed by 3,4-dihydroxy 2-butanone 4-phosphate synthase / GTP cyclohydrolase II: ribA (ET475_01735).
(2) 2,5-Diamino-6-(5-phospho-D-ribosylamino)pyrimidin-4(3H)-one <=> 5-Amino-6-(5'-phosphoribosylamino)uracil. 2,5-Diamino-6-(5-phospho-D-ribosylamino)pyrimidin-4(3H)-one + H2O <=> 5-Amino-6-(5'-phosphoribosylamino)uracil + Ammonia (R03459, EC 3.5.4.26). Catalysed by diaminohydroxyphosphoribosylaminopyrimidine deaminase / 5-amino-6-(5-phosphoribosylamino)uracil reductase: ribD (ET475_01725).
(3) 5-Amino-6-(5'-phosphoribosylamino)uracil <=> 5-Amino-6-(5'-phospho-D-ribitylamino)uracil. 5-Amino-6-(5'-phospho-D-ribitylamino)uracil + NADP+ <=> 5-Amino-6-(5'-phosphoribosylamino)uracil + NADPH + H+ (R03458, EC 1.1.1.193). Catalysed by diaminohydroxyphosphoribosylaminopyrimidine deaminase / 5-amino-6-(5-phosphoribosylamino)uracil reductase: ribD.
(4) 5-Amino-6-(5'-phospho-D-ribitylamino)uracil <=> 5-Amino-6-(1-D-ribitylamino)uracil. Reaction R07280. No gene is listed for this step.
(5) New starting compound: D-Ribulose 5-phosphate <=> L-3,4-Dihydroxybutan-2-one 4-phosphate. D-Ribulose 5-phosphate <=> L-3,4-Dihydroxybutan-2-one 4-phosphate + Formate (R07281, EC 4.1.99.12). Catalysed by 3,4-dihydroxy 2-butanone 4-phosphate synthase / GTP cyclohydrolase II: ribA.
(6) 5-Amino-6-(1-D-ribitylamino)uracil + L-3,4-Dihydroxybutan-2-one 4-phosphate <=> 6,7-Dimethyl-8-(D-ribityl)lumazine. 5-Amino-6-(1-D-ribitylamino)uracil + L-3,4-Dihydroxybutan-2-one 4-phosphate <=> 6,7-Dimethyl-8-(D-ribityl)lumazine + 2 H2O + Orthophosphate (R04457, EC 2.5.1.78). Catalysed by 6,7-dimethyl-8-ribityllumazine synthase: ET475_01740.
(7) 6,7-Dimethyl-8-(D-ribityl)lumazine <=> Riboflavin. 2 6,7-Dimethyl-8-(D-ribityl)lumazine <=> Riboflavin + 5-Amino-6-(1-D-ribitylamino)uracil (R00066, EC 2.5.1.9). Catalysed by riboflavin synthase: ET475_01730.
(8) Riboflavin <=> FMN. ATP + Riboflavin <=> ADP + FMN (R00549, EC 2.7.1.26). Catalysed by riboflavin kinase / FMN adenylyltransferase: ET475_12670.
(9) FMN <=> FAD. ATP + FMN <=> Diphosphate + FAD (R00161, EC 2.7.7.2). Catalysed by riboflavin kinase / FMN adenylyltransferase: ET475_12670.

Reaction sequence 48 (genes listed for only part of it)
(1) L-Leucine <=> 4-Methyl-2-oxopentanoate. L-Leucine + 2-Oxoglutarate <=> 4-Methyl-2-oxopentanoate + L-Glutamate (R01090, EC 2.6.1.42). Catalysed by branched-chain amino acid aminotransferase: ET475_14665.
(2) 4-Methyl-2-oxopentanoate + Enzyme N6-(lipoyl)lysine => [Dihydrolipoyllysine-residue (2-methylpropanoyl)transferase] S-(3-methylbutanoyl)dihydrolipoyllysine. 4-Methyl-2-oxopentanoate + Thiamin diphosphate <=> 3-Methyl-1-hydroxybutyl-ThPP + CO2 (R07601, EC 1.2.4.4). Catalysed by 2-oxoisovalerate dehydrogenase E1 component subunit alpha: ET475_05540, pdhA (ET475_17055); 2-oxoisovalerate dehydrogenase E1 component subunit beta: ET475_05535, ET475_17050. Then: 3-Methyl-1-hydroxybutyl-ThPP + Enzyme N6-(lipoyl)lysine <=> [Dihydrolipoyllysine-residue (2-methylpropanoyl)transferase] S-(3-methylbutanoyl)dihydrolipoyllysine + Thiamin diphosphate (R07602, EC 1.2.4.4). Catalysed by 2-oxoisovalerate dehydrogenase E1 component subunit alpha: ET475_05540, pdhA; 2-oxoisovalerate dehydrogenase E1 component subunit beta: ET475_05535, ET475_17050.
(3) [Dihydrolipoyllysine-residue (2-methylpropanoyl)transferase] S-(3-methylbutanoyl)dihydrolipoyllysine <=> 3-Methylbutanoyl-CoA + Enzyme N6-(dihydrolipoyl)lysine. 3-Methylbutanoyl-CoA + Enzyme N6-(dihydrolipoyl)lysine <=> CoA + [Dihydrolipoyllysine-residue (2-methylpropanoyl)transferase] S-(3-methylbutanoyl)dihydrolipoyllysine (R04097, EC 2.3.1.168). Catalysed by 2-oxoisovalerate dehydrogenase E2 component (dihydrolipoyl transacylase): ET475_05530, ET475_17045.
(4) Enzyme N6-(dihydrolipoyl)lysine <=> Enzyme N6-(lipoyl)lysine. Reaction R07618 (lpdA), as in step 6 of reaction sequence 2.
(5) From the product of step 3: 3-Methylbutanoyl-CoA <=> 3-Methylcrotonyl-CoA. 3-Methylbutanoyl-CoA + FAD <=> 3-Methylcrotonyl-CoA + FADH2 (R04095, EC 1.3.8.7). Catalysed by acyl-CoA dehydrogenase: ET475_05040, ET475_07670.
(6) 3-Methylcrotonyl-CoA <=> 3-Methylglutaconyl-CoA. ATP + 3-Methylcrotonyl-CoA + HCO3- <=> ADP + Orthophosphate + 3-Methylglutaconyl-CoA (R04138, EC 6.4.1.4). Catalysed by 3-methylcrotonyl-CoA carboxylase alpha subunit: ET475_17020; 3-methylcrotonyl-CoA carboxylase beta subunit: ET475_17025.
(7) 3-Methylglutaconyl-CoA <=> (S)-3-Hydroxy-3-methylglutaryl-CoA. Reaction R02085. No gene is listed for this step.
(8) (S)-3-Hydroxy-3-methylglutaryl-CoA <=> Acetoacetate. (S)-3-Hydroxy-3-methylglutaryl-CoA <=> Acetyl-CoA + Acetoacetate (R01360, EC 4.1.3.4). Catalysed by hydroxymethylglutaryl-CoA lyase: ET475_14545.

Reaction sequence 49 (genes listed for only part of it)
(1) L-Aspartate <=> 4-Phospho-L-aspartate. Reaction R00480 (ET475_01495), as in step 1 of reaction sequence 8.
(2) 4-Phospho-L-aspartate <=> L-Aspartate 4-semialdehyde. Reaction R02291 (ET475_01490), as in step 2 of reaction sequence 8.
(3) L-Aspartate 4-semialdehyde <=> L-Homoserine. Reaction R01773 (ET475_12470), as in step 3 of reaction sequence 16. Alternatively: Reaction R01775 (ET475_12470), as in step 3 of reaction sequence 16.
(4) L-Homoserine <=> O-Succinyl-L-homoserine. Succinyl-CoA + L-Homoserine <=> CoA + O-Succinyl-L-homoserine (R01777, EC 2.3.1.46). Catalysed by homoserine O-acetyltransferase/O-succinyltransferase: ET475_12320.
(5) O-Succinyl-L-homoserine <=> L-Cystathionine. Reaction R03260. No gene is listed for this step.
(6) From the product of step 3: L-Homoserine <=> O-Phospho-L-homoserine. Reaction R01771 (ET475_12480), as in step 4 of reaction sequence 16.
(7) O-Phospho-L-homoserine <=> L-Cystathionine. Reaction R13363. No gene is listed for this step.
(8) L-Cystathionine <=> L-Homocysteine. L-Cystathionine + H2O <=> L-Homocysteine + Ammonia + Pyruvate (R01286, EC 4.4.1.13). Catalysed by cysteine-S-conjugate beta-lyase: ET475_06045, ET475_17185.
(9) L-Homocysteine <=> L-Methionine. 5-Methyltetrahydropteroyltri-L-glutamate + L-Homocysteine <=> Tetrahydropteroyltri-L-glutamate + L-Methionine (R04405, EC 2.1.1.14). Catalysed by 5-methyltetrahydropteroyltriglutamate--homocysteine methyltransferase: ET475_04385, metE (ET475_13010).

Reaction sequence 50 (genes listed for only part of it)
(1) D-Glyceraldehyde 3-phosphate + Pyruvate <=> 1-Deoxy-D-xylulose 5-phosphate. Pyruvate + D-Glyceraldehyde 3-phosphate <=> 1-Deoxy-D-xylulose 5-phosphate + CO2 (R05636, EC 2.2.1.7). Catalysed by 1-deoxy-D-xylulose-5-phosphate synthase: dxs (ET475_15830).
(2) 1-Deoxy-D-xylulose 5-phosphate <=> 2-C-Methyl-D-erythritol 4-phosphate. 2-C-Methyl-D-erythritol 4-phosphate + NADP+ <=> 1-Deoxy-D-xylulose 5-phosphate + NADPH + H+ (R05688, EC 1.1.1.267). Catalysed by 1-deoxy-D-xylulose-5-phosphate reductoisomerase: ET475_00795.
(3) 2-C-Methyl-D-erythritol 4-phosphate <=> 4-(Cytidine 5'-diphospho)-2-C-methyl-D-erythritol. Reaction R05633. No gene is listed for this step.
(4) 4-(Cytidine 5'-diphospho)-2-C-methyl-D-erythritol <=> 2-Phospho-4-(cytidine 5'-diphospho)-2-C-methyl-D-erythritol. 4-(Cytidine 5'-diphospho)-2-C-methyl-D-erythritol + ATP <=> 2-Phospho-4-(cytidine 5'-diphospho)-2-C-methyl-D-erythritol + ADP (R05634, EC 2.7.1.148). Catalysed by 4-diphosphocytidyl-2-C-methyl-D-erythritol kinase: ET475_13300.
(5) 2-Phospho-4-(cytidine 5'-diphospho)-2-C-methyl-D-erythritol <=> 2-C-Methyl-D-erythritol 2,4-cyclodiphosphate. 2-Phospho-4-(cytidine 5'-diphospho)-2-C-methyl-D-erythritol <=> 2-C-Methyl-D-erythritol 2,4-cyclodiphosphate + CMP (R05637, EC 4.6.1.12). Catalysed by 2-C-methyl-D-erythritol 2,4-cyclodiphosphate synthase: ET475_01220.
(6) 2-C-Methyl-D-erythritol 2,4-cyclodiphosphate <=> 1-Hydroxy-2-methyl-2-butenyl 4-diphosphate. 2-C-Methyl-D-erythritol 2,4-cyclodiphosphate + 2 Reduced ferredoxin <=> 1-Hydroxy-2-methyl-2-butenyl 4-diphosphate + H2O + 2 Oxidized ferredoxin (R08689, EC 1.17.7.1). Catalysed by (E)-4-hydroxy-3-methylbut-2-enyl-diphosphate synthase: ET475_00765. Alternatively: 1-Hydroxy-2-methyl-2-butenyl 4-diphosphate + H2O + Oxidized flavodoxin <=> 2-C-Methyl-D-erythritol 2,4-cyclodiphosphate + Reduced flavodoxin (R10859, EC 1.17.7.3). Catalysed by (E)-4-hydroxy-3-methylbut-2-enyl-diphosphate synthase: ET475_00765.
(7) 1-Hydroxy-2-methyl-2-butenyl 4-diphosphate <=> Isopentenyl diphosphate. 1-Hydroxy-2-methyl-2-butenyl 4-diphosphate + 2 Reduced ferredoxin + 2 H+ <=> Isopentenyl diphosphate + 2 Oxidized ferredoxin + H2O (R05884, EC 1.17.7.4). Catalysed by 4-hydroxy-3-methylbut-2-en-1-yl diphosphate reductase: ET475_13750.
(8) Isopentenyl diphosphate <=> Dimethylallyl diphosphate. Reaction R01123 (ET475_11185), as in step 7 of reaction sequence 13.

Reaction sequence 51 (genes listed for only part of it)
(1) L-Glutamyl-tRNA(Glu) <=> (S)-4-Amino-5-oxopentanoate. Reaction R04109 (ET475_04915), as in step 1 of reaction sequence 11.
(2) (S)-4-Amino-5-oxopentanoate <=> 5-Aminolevulinate. Reaction R02272 (hemL), as in step 2 of reaction sequence 11.
(3) 5-Aminolevulinate <=> Porphobilinogen. Reaction R00036 (hemB), as in step 3 of reaction sequence 11.
(4) Porphobilinogen <=> Hydroxymethylbilane. Reaction R00084 (ET475_04940), as in step 4 of reaction sequence 11.
(5) Hydroxymethylbilane <=> Uroporphyrinogen III. Reaction R03165 (ET475_03965, ET475_14915), as in step 5 of reaction sequence 11.
(6) Uroporphyrinogen III <=> Coproporphyrinogen III. Reaction R03197 (hemE), as in step 7 of reaction sequence 44.
(7) Coproporphyrinogen III <=> Coproporphyrin III. Coproporphyrinogen III + 3 Oxygen <=> Coproporphyrin III + 3 Hydrogen peroxide (R04178, EC 1.3.3.15). Catalysed by protoporphyrinogen/coproporphyrinogen III oxidase: ET475_04005, ET475_04925.
(8) Coproporphyrin III <=> Fe-coproporphyrin III. Fe-coproporphyrin III + 2 H+ <=> Coproporphyrin III + Fe2+ (R11329, EC 4.99.1.9). Catalysed by protoporphyrin/coproporphyrin ferrochelatase: ET475_04935.
(9) Fe-coproporphyrin III <=> Heme. Reaction R11522. No gene is listed for this step.

Reaction sequence 52
(1) L-Glutamine <=> Carbamoyl phosphate. Reaction R00575 (carB, carA), as in step 2 of reaction sequence 18.
(2) Carbamoyl phosphate <=> N-Carbamoyl-L-aspartate. Carbamoyl phosphate + L-Aspartate <=> Orthophosphate + N-Carbamoyl-L-aspartate (R01397, EC 2.1.3.2). Catalysed by aspartate carbamoyltransferase catalytic subunit: ET475_15480.
(3) N-Carbamoyl-L-aspartate <=> (S)-Dihydroorotate. (S)-Dihydroorotate + H2O <=> N-Carbamoyl-L-aspartate (R01993, EC 3.5.2.3). Catalysed by dihydroorotase: ET475_00110, ET475_15475.
(4) (S)-Dihydroorotate <=> Orotate. (S)-Dihydroorotate + Quinone <=> Orotate + Hydroquinone (R01868, EC 1.3.5.2). Catalysed by dihydroorotate dehydrogenase: ET475_17440. Alternatively: (S)-Dihydroorotate + NAD+ <=> Orotate + H+ + NADH (R01869, EC 1.3.1.14). Catalysed by dihydroorotate dehydrogenase electron transfer subunit: ET475_00115; dihydroorotate dehydrogenase (NAD+) catalytic subunit: ET475_00125.
(5) Orotate + 5-Phospho-alpha-D-ribose 1-diphosphate <=> Orotidine 5'-phosphate. Orotidine 5'-phosphate + Diphosphate <=> Orotate + 5-Phospho-alpha-D-ribose 1-diphosphate (R01870, EC 2.4.2.10). Catalysed by orotate phosphoribosyltransferase: ET475_04800.
(6) Orotidine 5'-phosphate <=> UMP. Orotidine 5'-phosphate <=> UMP + CO2 (R00965, EC 4.1.1.23). Catalysed by orotidine-5'-phosphate decarboxylase: pyrF (ET475_15455).

Reaction sequence 53 (genes listed for only part of it)
(1) Phosphoenolpyruvate + D-Erythrose 4-phosphate <=> 2-Dehydro-3-deoxy-D-arabino-heptonate 7-phosphate. Phosphoenolpyruvate + D-Erythrose 4-phosphate + H2O <=> 2-Dehydro-3-deoxy-D-arabino-heptonate 7-phosphate + Orthophosphate (R01826, EC 2.5.1.54). Catalysed by 3-deoxy-7-phosphoheptulonate synthase: ET475_17595.
(2) 2-Dehydro-3-deoxy-D-arabino-heptonate 7-phosphate <=> 3-Dehydroquinate. 2-Dehydro-3-deoxy-D-arabino-heptonate 7-phosphate <=> 3-Dehydroquinate + Orthophosphate (R03083, EC 4.2.3.4). Catalysed by 3-dehydroquinate synthase: ET475_15555; shikimate kinase / 3-dehydroquinate synthase: ET475_04380.
(3) 3-Dehydroquinate <=> 3-Dehydroshikimate. 3-Dehydroquinate <=> 3-Dehydroshikimate + H2O (R03084, EC 4.2.1.10). Catalysed by 3-dehydroquinate dehydratase II: aroQ (ET475_04350), aroQ (ET475_15545).
(4) 3-Dehydroshikimate <=> Shikimate. Reaction R02413. No gene is listed for this step.
(5) Shikimate <=> Shikimate 3-phosphate. ATP + Shikimate <=> ADP + Shikimate 3-phosphate (R02412, EC 2.7.1.71). Catalysed by shikimate kinase: ET475_15560; shikimate kinase / 3-dehydroquinate synthase: ET475_04380.
(6) Shikimate 3-phosphate <=> 5-O-(1-Carboxyvinyl)-3-phosphoshikimate. Phosphoenolpyruvate + Shikimate 3-phosphate <=> Orthophosphate + 5-O-(1-Carboxyvinyl)-3-phosphoshikimate (R03460, EC 2.5.1.19). Catalysed by 3-phosphoshikimate 1-carboxyvinyltransferase: aroA (ET475_12250).
(7) 5-O-(1-Carboxyvinyl)-3-phosphoshikimate <=> Chorismate. 5-O-(1-Carboxyvinyl)-3-phosphoshikimate <=> Chorismate + Orthophosphate (R01714, EC 4.2.3.5). Catalysed by chorismate synthase: ET475_15565.

Reaction sequence 54 (genes listed for only part of it)
(1) Chorismate <=> Isochorismate (R01717, EC 5.4.4.2). Catalysed by menaquinone-specific isochorismate synthase: ET475_10915.
(2) Isochorismate <=> 2-Succinyl-5-enolpyruvyl-6-hydroxy-3-cyclohexene-1-carboxylate. Reaction R08165. No gene is listed for this step.
(3) 2-Succinyl-5-enolpyruvyl-6-hydroxy-3-cyclohexene-1-carboxylate <=> (1R,6R)-6-Hydroxy-2-succinylcyclohexa-2,4-diene-1-carboxylate. Reaction R08166. No gene is listed for this step.
(4) (1R,6R)-6-Hydroxy-2-succinylcyclohexa-2,4-diene-1-carboxylate <=> 2-Succinylbenzoate. 2-Succinylbenzoate + H2O <=> (1R,6R)-6-Hydroxy-2-succinylcyclohexa-2,4-diene-1-carboxylate (R04031, EC 4.2.1.113). Catalysed by o-succinylbenzoate synthase: menC (ET475_04215), ET475_10780.
(5) 2-Succinylbenzoate <=> 2-Succinylbenzoyl-CoA. ATP + 2-Succinylbenzoate + CoA <=> AMP + Diphosphate + 2-Succinylbenzoyl-CoA (R04030, EC 6.2.1.26). Catalysed by o-succinylbenzoate---CoA ligase: ET475_10815.
(6) 2-Succinylbenzoyl-CoA <=> 1,4-Dihydroxy-2-naphthoyl-CoA. 2-Succinylbenzoyl-CoA <=> 1,4-Dihydroxy-2-naphthoyl-CoA + H2O (R07263, EC 4.1.3.36). Catalysed by naphthoate synthase: ET475_10810.
(7) 1,4-Dihydroxy-2-naphthoyl-CoA <=> 1,4-Dihydroxy-2-naphthoate. Reaction R07262. No gene is listed for this step.
(8) 1,4-Dihydroxy-2-naphthoate + all-trans-Polyprenyl diphosphate <=> Demethylmenaquinol. all-trans-Polyprenyl diphosphate + 1,4-Dihydroxy-2-naphthoate <=> Demethylmenaquinol + Diphosphate + CO2 (R10757, EC 2.5.1.74). Catalysed by 1,4-dihydroxy-2-naphthoate polyprenyltransferase: ET475_10820.
(9) Demethylmenaquinol <=> Menaquinol. Demethylmenaquinol + S-Adenosyl-L-methionine <=> Menaquinol + S-Adenosyl-L-homocysteine (R09736, EC 2.1.1.163). Catalysed by demethylmenaquinone methyltransferase / 2-methoxy-6-polyprenyl-1,4-benzoquinol methylase: ET475_10925.

Reaction sequence 55
(1) 5-Amino-6-(1-D-ribitylamino)uracil <=> 5-Amino-5-(4-hydroxybenzyl)-6-(D-ribitylimino)-5,6-dihydrouracil. 5-Amino-6-(1-D-ribitylamino)uracil + L-Tyrosine + S-Adenosyl-L-methionine <=> 5-Amino-5-(4-hydroxybenzyl)-6-(D-ribitylimino)-5,6-dihydrouracil + Iminoglycine + L-Methionine + 5'-Deoxyadenosine (R12161, EC 2.5.1.147). Catalysed by FO synthase: cofG (ET475_03910).
(2) 5-Amino-5-(4-hydroxybenzyl)-6-(D-ribitylimino)-5,6-dihydrouracil <=> 7,8-Didemethyl-8-hydroxy-5-deazariboflavin. 5-Amino-5-(4-hydroxybenzyl)-6-(D-ribitylimino)-5,6-dihydrouracil + S-Adenosyl-L-methionine <=> 7,8-Didemethyl-8-hydroxy-5-deazariboflavin + Ammonia + L-Methionine + 5'-Deoxyadenosine (R12162, EC 4.3.1.32). Catalysed by FO synthase: cofG.
(3) New starting compound: (2S)-2-Phospholactate <=> (2S)-Lactyl-2-diphospho-5'-guanosine. (2S)-2-Phospholactate + GTP <=> (2S)-Lactyl-2-diphospho-5'-guanosine + Diphosphate (R09397, EC 2.7.7.68). Catalysed by 2-phospho-L-lactate/phosphoenolpyruvate guanylyltransferase: cofC (ET475_03925).
(4) (2S)-Lactyl-2-diphospho-5'-guanosine + 7,8-Didemethyl-8-hydroxy-5-deazariboflavin <=> Coenzyme F420-0. 7,8-Didemethyl-8-hydroxy-5-deazariboflavin + (2S)-Lactyl-2-diphospho-5'-guanosine <=> Coenzyme F420-0 + GMP (R09398, EC 2.7.8.28). Catalysed by LPPG:FO 2-phospho-L-lactate transferase: cofD (ET475_03960).
(5) Coenzyme F420-0 <=> Coenzyme F420-1. Coenzyme F420-0 + GTP + L-Glutamate <=> Coenzyme F420-1 + GDP + Orthophosphate (R09399, EC 6.3.2.31). Catalysed by coenzyme F420-0:L-glutamate ligase / coenzyme F420-1:gamma-L-glutamate ligase: cofE (ET475_03480).
(6) Coenzyme F420-1 <=> Coenzyme F420. Coenzyme F420-1 + GTP + L-Glutamate <=> Coenzyme F420 + GDP + Orthophosphate (R09400, EC 6.3.2.34). Catalysed by coenzyme F420-0:L-glutamate ligase / coenzyme F420-1:gamma-L-glutamate ligase: cofE.

Reaction sequence 56 (genes listed for only part of it)
(1) L-Tryptophan <=> L-Formylkynurenine. L-Tryptophan + Oxygen <=> L-Formylkynurenine (R00678, EC 1.13.11.11). Catalysed by tryptophan 2,3-dioxygenase: kynA (ET475_08035).
(2) L-Formylkynurenine <=> L-Kynurenine. Reaction R01959. No gene is listed for this step.
(3) L-Kynurenine <=> 3-Hydroxy-L-kynurenine. Reaction R01960. No gene is listed for this step.
(4) 3-Hydroxy-L-kynurenine <=> 3-Hydroxyanthranilate. 3-Hydroxy-L-kynurenine + H2O <=> 3-Hydroxyanthranilate + L-Alanine (R02668, EC 3.7.1.3). Catalysed by kynureninase: ET475_08025.
(5) 3-Hydroxyanthranilate <=> 2-Amino-3-carboxymuconate semialdehyde. Reaction R02665. No gene is listed for this step.
(6) 2-Amino-3-carboxymuconate semialdehyde <=> Quinolinate. Quinolinate + H2O <=> 2-Amino-3-carboxymuconate semialdehyde (R04293). Non-enzymatic.
(7) Quinolinate <=> Nicotinate D-ribonucleotide. Reaction R03348 (ET475_13975), as in step 3 of reaction sequence 23.
(8) Nicotinate D-ribonucleotide <=> Deamino-NAD+. Reaction R03005 (ET475_16605), as in step 4 of reaction sequence 23.
(9) Deamino-NAD+ <=> NAD+. Reaction R00257 (ET475_10540), as in step 5 of reaction sequence 23.

Reaction sequence 57 (genes listed for only part of it)
(1) Chorismate <=> Anthranilate. Reaction R00985 or R00986. No gene is listed for this step.
(2) Anthranilate <=> N-(5-Phospho-D-ribosyl)anthranilate. N-(5-Phospho-D-ribosyl)anthranilate + Diphosphate <=> Anthranilate + 5-Phospho-alpha-D-ribose 1-diphosphate (R01073, EC 2.4.2.18). Catalysed by anthranilate phosphoribosyltransferase: trpD (ET475_17385).
(3) N-(5-Phospho-D-ribosyl)anthranilate <=> 1-(2-Carboxyphenylamino)-1-deoxy-D-ribulose 5-phosphate (R03509, EC 5.3.1.24). Catalysed by phosphoribosyl isomerase A: priA.
(4) 1-(2-Carboxyphenylamino)-1-deoxy-D-ribulose 5-phosphate <=> Indoleglycerol phosphate. 1-(2-Carboxyphenylamino)-1-deoxy-D-ribulose 5-phosphate <=> Indoleglycerol phosphate + CO2 + H2O (R03508, EC 4.1.1.48). Catalysed by indole-3-glycerol phosphate synthase: trpC (ET475_15385).
(5) Indoleglycerol phosphate <=> L-Tryptophan. L-Serine + Indoleglycerol phosphate <=> L-Tryptophan + D-Glyceraldehyde 3-phosphate + H2O (R02722, EC 4.2.1.20). Catalysed by tryptophan synthase alpha chain: ET475_15375; tryptophan synthase beta chain: trpB (ET475_15380).

Reaction sequence 58 (genes listed for only part of it)
(1) L-Valine <=> 3-Methyl-2-oxobutanoic acid. Reaction R01214 (ET475_14665), as in step 5 of reaction sequence 4.
(2) 3-Methyl-2-oxobutanoic acid <=> 2-Dehydropantoate. 5,10-Methylenetetrahydrofolate + 3-Methyl-2-oxobutanoic acid + H2O <=> Tetrahydrofolate + 2-Dehydropantoate (R01226, EC 2.1.2.11). Catalysed by 3-methyl-2-oxobutanoate hydroxymethyltransferase: panB (ET475_08675).
(3) 2-Dehydropantoate <=> (R)-Pantoate. Reaction R02472. No gene is listed for this step.
(4) New starting compound: L-Aspartate <=> beta-Alanine. L-Aspartate <=> beta-Alanine + CO2 (R00489, EC 4.1.1.11). Catalysed by aspartate 1-decarboxylase: ET475_08680.
(5) (R)-Pantoate + beta-Alanine <=> Pantothenate. ATP + (R)-Pantoate + beta-Alanine <=> AMP + Diphosphate + Pantothenate (R02473, EC 6.3.2.1). Catalysed by pantoate--beta-alanine ligase: ET475_08685.

Reaction sequence 59 (genes listed for only part of it)
(1) Sulfate <=> Adenylyl sulfate. ATP + Sulfate <=> Diphosphate + Adenylyl sulfate (R00529, EC 2.7.7.4). Catalysed by sulfate adenylyltransferase subunit 1: ET475_05160; sulfate adenylyltransferase subunit 2: cysD (ET475_05155).
(2) Adenylyl sulfate <=> 3'-Phosphoadenylyl sulfate. Reaction R00509. No gene is listed for this step.
(3) 3'-Phosphoadenylyl sulfate <=> Sulfite. Thioredoxin + 3'-Phosphoadenylyl sulfate <=> Thioredoxin disulfide + Sulfite + Adenosine 3',5'-bisphosphate (R02021, EC 1.8.4.8). Catalysed by phosphoadenosine phosphosulfate reductase: ET475_05150.
(4) Sulfite <=> Hydrogen sulfide. Hydrogen sulfide + 3 NADP+ + 3 H2O <=> Sulfite + 3 NADPH + 3 H+ (R00858, EC 1.8.1.2). Catalysed by sulfite reductase (NADPH) flavoprotein alpha-component: ET475_13925. Alternatively: Hydrogen sulfide + 6 Oxidized ferredoxin + 3 H2O <=> Sulfite + 6 Reduced ferredoxin + 6 H+ (R00859, EC 1.8.7.1). Catalysed by sulfite reductase (ferredoxin): ET475_05145.

Reaction sequence 60 (genes listed for only part of it)
(1) D-Glucose 1-phosphate <=> ADP-glucose. Reaction R00948 (glgC), as in step 3 of reaction sequence 32.
(2) ADP-glucose <=> Amylose. Reaction R02421. No gene is listed for this step.
(3) Amylose <=> Starch. Reaction R02110 (glgB), as in step 5 of reaction sequence 32.
(4) Starch <=> Maltodextrin. Starch + n H2O <=> (n+1) Maltodextrin (R11261, EC 3.2.1.68). Catalysed by isoamylase: glgX (ET475_09250).
(5) Maltodextrin <=> 1-alpha-D-[(1->4)-alpha-D-Glucosyl](n-1)-alpha-D-glucopyranoside (R01824, EC 5.4.99.15). Catalysed by (1->4)-alpha-D-glucan 1-alpha-D-glucosylmutase: treY (ET475_09255).
(6) 1-alpha-D-[(1->4)-alpha-D-Glucosyl](n-1)-alpha-D-glucopyranoside <=> alpha,alpha-Trehalose. Reaction R11256. No gene is listed for this step.

Reaction sequence 61 (genes listed for only part of it)
(1) Acetyl-CoA <=> Malonyl-CoA. ATP + Acetyl-CoA + HCO3- <=> ADP + Orthophosphate + Malonyl-CoA (R00742, EC 6.4.1.2). Catalysed by acetyl-CoA carboxylase, biotin carboxylase subunit: ET475_04475; acetyl-CoA carboxylase biotin carboxyl carrier protein: accB (ET475_04480); acetyl-CoA/propionyl-CoA/long-chain acyl-CoA carboxylase, biotin carboxylase, biotin carboxyl carrier protein: ET475_11695.
(2) Malonyl-CoA <=> Malonyl-[acyl-carrier protein]. Malonyl-CoA + Acyl-carrier protein <=> CoA + Malonyl-[acyl-carrier protein] (R01626, EC 2.3.1.39). Catalysed by [acyl-carrier-protein] S-malonyltransferase: ET475_16025.
(3) From the substrate of step 1: Acetyl-CoA <=> Acetyl-[acyl-carrier protein]. Reaction R01624. No gene is listed for this step.
(4) Acetyl-[acyl-carrier protein] + Malonyl-[acyl-carrier protein] <=> Acetoacetyl-[acp]. Acetyl-[acyl-carrier protein] + Malonyl-[acyl-carrier protein] <=> Acetoacetyl-[acp] + CO2 + Acyl-carrier protein (R04355, EC 2.3.1.179). Catalysed by 3-oxoacyl-[acyl-carrier-protein] synthase II: ET475_06070, ET475_16040.
* Alternative to steps 3-4: Acetyl-CoA + Malonyl-[acyl-carrier protein] <=> Acetoacetyl-[acp]. Acetyl-CoA + Malonyl-[acyl-carrier protein] <=> Acetoacetyl-[acp] + CoA + CO2 (R10707, EC 2.3.1.180). Catalysed by 3-oxoacyl-[acyl-carrier-protein] synthase III: ET475_00165, ET475_16030.

Name of this pathway: Metabolic pathways - Microbacterium protaetiae
KEGG pathway mprt01100
